189518.3 (emmamglass/PATHGENN): Pyrimidine metabolism
Organism: Leptospira interrogans serovar Lai str. 56601
63 reactions and 36 genes.
The model file names no subsystems; reactions are grouped by the subsystem or pathway that their identifiers have in BiGG, VMH, KEGG or MetaCyc, so a group may be only a fragment of its pathway.
The model names genes by KEGG entries, such as lil:LA_0727. These are probably homologs, not this organism's own genes.

1. CARBPSYN-RXN, EC 6.3.5.5
   H2O + 2 ATP + L-Glutamine + H2CO3 => Carbamoylphosphate + 2 ADP + Phosphate + L-Glutamate + 2 H+  (cytosol)
   Genes: lil:LA_0727 or ctc:CTC_01706 or lil:LA_1239 or haxi:HAALTHF_04080n

2. ASPCARBTRANS-RXN, EC 2.1.3.2
   L-Aspartate + Carbamoylphosphate => Phosphate + H+ + N-Carbamoyl-L-aspartate  (cytosol)
   Genes: lil:LA_0778

3. Dihydroorotase, EC 3.5.2.3
   N-Carbamoyl-L-aspartate + H+ <=> H2O + S-Dihydroorotate  (cytosol)
   Genes: lil:LA_3636

4. (S)-dihydroorotate:quinone oxidoreductase, EC 1.3.5.2
   S-Dihydroorotate + Chinone <=> Orotate + Quinol  (cytosol)
   Genes: lil:LA_4290

5. OPRT, EC 2.4.2.10
   Orotidylic acid + PPi + H+ <=> PRPP + Orotate  (cytosol)
   Genes: lil:LA_2988

6. (S)-Dihydroorotate:Nad+ Oxidoreductase, EC 1.3.1.14, 1.3.3.2
   NAD + S-Dihydroorotate <=> NADH + H+ + Orotate  (cytosol)
   Genes: afu:AF_0745

7. ODCase, EC 4.1.1.23
   H+ + Orotidylic acid => CO2 + UMP  (cytosol)
   Genes: lil:LB_310

8. ITP:uridine 5'-phosphotransferase, EC 2.7.1.48
   ITP + Uridine <=> IDP + H+ + UMP  (cytosol)
   Genes: tpx:Turpa_2698

9. ITP:cytidine 5'-phosphotransferase, EC 2.7.1.48
   ITP + Cytidine <=> CMP + H+ + IDP  (cytosol)
   Genes: tpx:Turpa_2698

10. dUTP:uridine 5'-phosphotransferase, EC 2.7.1.48
   dUTP + Uridine <=> dUDP + H+ + UMP  (cytosol)
   Genes: tpx:Turpa_2698

11. dGTP:uridine 5'-phosphotransferase, EC 2.7.1.48
   dGTP + Uridine <=> H+ + UMP + dGDP  (cytosol)
   Genes: tpx:Turpa_2698

12. GTP:uridine 5'-phosphotransferase, EC 2.7.1.48
   GTP + Uridine <=> GDP + H+ + UMP  (cytosol)
   Genes: tpx:Turpa_2698

13. UTP:uridine 5'-phosphotransferase, EC 2.7.1.48
   UTP + Uridine <=> UDP + H+ + UMP  (cytosol)
   Genes: tpx:Turpa_2698

14. dCTP:uridine 5'-phosphotransferase, EC 2.7.1.48
   Uridine + dCTP <=> H+ + UMP + dCDP  (cytosol)
   Genes: tpx:Turpa_2698

15. dTTP:uridine 5'-phosphotransferase, EC 2.7.1.48
   Uridine + TTP <=> H+ + UMP + dTDP  (cytosol)
   Genes: tpx:Turpa_2698

16. ATP:uridine 5'-phosphotransferase, EC 2.7.1.48
   ATP + Uridine <=> ADP + H+ + UMP  (cytosol)
   Genes: tpx:Turpa_2698

17. dATP:uridine 5'-phosphotransferase, EC 2.7.1.48
   dATP + Uridine <=> H+ + UMP + dADP  (cytosol)
   Genes: tpx:Turpa_2698

18. Rxnqt-4150, EC 3.1.3.5
   H2O + UMP => Phosphate + Uridine  (cytosol)
   Genes: lil:LA_3874 or pib:BBD41_29180

19. Uridine:Phosphate Alpha-D-Ribosyltransferase, EC 2.4.2.2, 2.4.2.3
   Uridine + Phosphate <=> Uracil + Ribose 1-phosphate  (cytosol)
   Genes: lil:LA_0973

20. Cytidine:orthophosphate alpha-D-ribosyltransferase, EC 2.4.2.2
   Cytosine + Ribose 1-phosphate => Cytidine + Phosphate  (cytosol)
   Genes: lil:LA_0973

21. dCTP:cytidine 5'-phosphotransferase, EC 2.7.1.48
   dCTP + Cytidine <=> dCDP + CMP + H+  (cytosol)
   Genes: tpx:Turpa_2698

22. Cytidylate Kinase, EC 2.7.4.14, 2.7.4.25
   ATP + H+ + dCMP <=> ADP + dCDP  (cytosol)
   Genes: lil:LA_1259

23. 2'-Deoxycytidine diphosphate:oxidized-thioredoxin 2'-oxidoreductase, EC 1.17.4.1
   CDP + trdrd <=> H2O + dCDP + trdox  (cytosol)
   Genes: lil:LA_2360

24. Dcdp Phosphotransferase, EC 2.7.4.6
   ATP + dCDP <=> ADP + dCTP  (cytosol)
   Genes: lil:LA_4168

25. Dctp Deaminase, EC 3.5.4.13
   H2O + H+ + dCTP <=> NH3 + dUTP  (cytosol)
   Genes: lil:LA_0072

26. dUTP:cytidine 5'-phosphotransferase, EC 2.7.1.48
   dUTP + Cytidine <=> CMP + H+ + dUDP  (cytosol)
   Genes: tpx:Turpa_2698

27. 2'-Deoxyuridine 5'-diphosphate:oxidized-thioredoxin, EC 1.17.4.1
   UDP + trdrd <=> H2O + dUDP + trdox  (cytosol)
   Genes: lil:LA_2360

28. ATP:dUMP phosphotransferase, EC 2.7.4.4, 2.7.4.9
   ATP + H+ + dUMP <=> ADP + dUDP  (cytosol)
   Genes: lil:LA_0806

29. Dudp Phosphotransferase, EC 2.7.4.6
   ATP + dUDP <=> ADP + dUTP  (cytosol)
   Genes: lil:LA_4168

30. Dutp Pyrophosphatase, EC 3.6.1.19, 3.6.1.23
   H2O + dUTP => dUMP + PPi + 2 H+  (cytosol)
   Genes: lil:LA_1119 or lil:LA_3666

31. 5'-Nucleotidase (Dump), EC 3.1.3.5
   H2O + dUMP => Deoxyuridine + Phosphate  (cytosol)
   Genes: lil:LA_3874 or pib:BBD41_29180

32. Deoxycytidine aminohydrolase, EC 3.5.4.14, 3.5.4.5
   H2O + H+ + Deoxycytidine <=> NH3 + Deoxyuridine  (cytosol)
   Genes: dau:Daud_2046

33. 5,10-Methylenetetrahydrofolate,Nadph:Dump C-Methyltransferase, EC 2.1.1.148
   5-10-Methylenetetrahydrofolate + dUMP + FADH2 <=> FAD + Tetrahydrofolate + dTMP  (cytosol)
   Genes: cpas:Clopa_4535

34. 5'-nucleotidase (dTMP), EC 3.1.3.35, 3.1.3.5
   dTMP + H2O => Phosphate + Thymidine  (cytosol)
   Genes: lil:LA_3874 or pib:BBD41_29180

35. Thymidine:Phosphate Deoxy-Alpha-D-Ribosyltransferase, EC 2.4.2.2, 2.4.2.4
   Thymidine + Phosphate <=> deoxyribose-1-phosphate + Thymine  (cytosol)
   Genes: lil:LA_0973

36. 5-Methylcytosine aminohydrolase, EC 3.5.4.1
   5-Methylcytosine + H2O + H+ <=> Thymine + NH3  (cytosol)
   Genes: lil:LA_4330

37. Thymidylate Kinase, EC 2.7.4.12, 2.7.4.13, 2.7.4.9
   ATP + H+ + dTMP <=> ADP + dTDP  (cytosol)
   Genes: lil:LA_0806

38. dTTP:cytidine 5'-phosphotransferase, EC 2.7.1.48
   TTP + Cytidine <=> dTDP + CMP + H+  (cytosol)
   Genes: tpx:Turpa_2698

39. Dtdp Phosphotransferase, EC 2.7.4.6
   ATP + dTDP <=> ADP + TTP  (cytosol)
   Genes: lil:LA_4168

40. 5,10-Methylenetetrahydrofolate:dUMP C-methyltransferase, EC 2.1.1.45
   5-10-Methylenetetrahydrofolate + dUMP => dTMP + Dihydrofolate  (cytosol)
   Genes: lil:LA_0789

41. Thioredoxin Reductase (Nadph), EC 1.6.4.5, 1.8.1.9
   NADPH + H+ + trdox <=> NADP + trdrd  (cytosol)
   Genes: ssan:NX02_08950 or mjl:Mjls_5689 or lil:LA_2494 or sali:L593_11230 or bgf:BC1003_5327

42. UTP:cytidine 5'-phosphotransferase, EC 2.7.1.48
   UTP + Cytidine <=> UDP + CMP + H+  (cytosol)
   Genes: tpx:Turpa_2698

43. dGTP:cytidine 5'-phosphotransferase, EC 2.7.1.48
   dGTP + Cytidine <=> CMP + H+ + dGDP  (cytosol)
   Genes: tpx:Turpa_2698

44. ATP:cytidine 5'-phosphotransferase, EC 2.7.1.-, 2.7.1.213, 2.7.1.48
   ATP + Cytidine <=> ADP + CMP + H+  (cytosol)
   Genes: tpx:Turpa_2698

45. GTP:cytidine 5'-phosphotransferase, EC 2.7.1.-, 2.7.1.48
   GTP + Cytidine <=> GDP + CMP + H+  (cytosol)
   Genes: tpx:Turpa_2698

46. dATP:cytidine 5'-phosphotransferase, EC 2.7.1.48
   dATP + Cytidine <=> CMP + H+ + dADP  (cytosol)
   Genes: tpx:Turpa_2698

47. Cytidine Deaminase, EC 3.5.4.5
   H2O + H+ + Cytidine <=> NH3 + Uridine  (cytosol)
   Genes: dau:Daud_2046

48. Ump Kinase, EC 2.7.4.14, 2.7.4.22, 2.7.4.4
   ATP + H+ + UMP <=> ADP + UDP  (cytosol)
   Genes: lil:LA_1259 or lil:LA_3296

49. 5'-Nucleotidase (Dcmp), EC 3.1.3.-, 3.1.3.5
   dCMP + H2O => Deoxycytidine + Phosphate  (cytosol)
   Genes: lil:LA_3874 or pib:BBD41_29180

50. Cytidine-5'-Monophosphate Phosphohydrolase, EC 3.1.3.5, 3.1.3.91
   H2O + CMP => Phosphate + Cytidine  (cytosol)
   Genes: lil:LA_3874 or pib:BBD41_29180

51. 3-Hydroxypropionate:Nadp+ Oxidoreductase, EC 1.1.1.-, 1.1.1.298
   Hydracrylic acid + NADP <=> 3-Oxopropanoate + NADPH + H+  (cytosol)
   Genes: amyt:AMYT_0392

52. Udpglucose Pyrophosphohydrolase, EC 3.6.1.45, 3.6.1.8, 3.6.1.9
   H2O + UDP-glucose => 2 H+ + Glucose-1-phosphate + UMP  (cytosol)
   Genes: pdag:4362423_01603

53. Cytidylate Kinase, EC 2.7.4.14, 2.7.4.25
   ATP + CMP + H+ <=> ADP + CDP  (cytosol)
   Genes: lil:LA_1259

54. ATP:CDP phosphotransferase, EC 2.7.4.6
   ATP + CDP <=> ADP + CTP  (cytosol)
   Genes: lil:LA_4168

55. Ctp Diphosphohydrolase (Diphosphate-Forming), EC 3.6.1.-, 3.6.1.65, 3.6.1.8
   CTP + H2O => PPi + CMP + 2 H+  (cytosol)
   Genes: pdag:4362423_01603

56. CTP aminohydrolase, EC 3.5.4.13
   H2O + CTP + H+ <=> NH3 + UTP  (cytosol)
   Genes: lil:LA_0072

57. CTP synthase, EC 6.3.4.2
   H2O + ATP + L-Glutamine + UTP => ADP + Phosphate + L-Glutamate + CTP + 2 H+  (cytosol)
   Genes: lil:LA_2409 or hhm:BN341_18130

58. Utp:Ammonia Ligase (Adp-Forming), EC 6.3.4.2
   ATP + NH3 + UTP => ADP + Phosphate + CTP + 2 H+  (cytosol)
   Genes: lil:LA_2409 or hhm:BN341_18130

59. Uridine triphosphate pyrophosphohydrolase, EC 3.6.1.19, 3.6.1.8
   H2O + UTP => PPi + 2 H+ + UMP  (cytosol)
   Genes: pdag:4362423_01603

60. ATP:UDP phosphotransferase, EC 2.7.4.6
   ATP + UDP <=> ADP + UTP  (cytosol)
   Genes: lil:LA_4168

61. Cytosine aminohydrolase, EC 3.5.4.1
   H2O + H+ + Cytosine => NH3 + Uracil  (cytosol)
   Genes: lil:LA_4330

62. P1,P4-Bis(5'-Uridyl)-Tetraphosphate Uridylohydrolase, EC 3.6.1.17
   UppppU + H2O => UTP + H+ + UMP  (cytosol)
   Genes: bih:BIP78_1315

63. Atp:2'-Deoxy-5-Hydroxymethylcytidine-5'-Diphosphate Phosphotransferase, EC 2.7.4.6
   2'-Deoxy-5-hydroxymethylcytidine-5'-diphosphate + ATP <=> 2'-Deoxy-5-hydroxymethylcytidine-5'-triphosphate + ADP  (cytosol)
   Genes: lil:LA_4168

Genes: lil:LA_2409, hhm:BN341_18130, lil:LA_0727, ctc:CTC_01706, lil:LA_1239, haxi:HAALTHF_04080n, lil:LA_4290, lil:LA_0973, ssan:NX02_08950, mjl:Mjls_5689, lil:LA_2494, sali:L593_11230, bgf:BC1003_5327, lil:LA_2988, lil:LB_310, tpx:Turpa_2698, lil:LA_1119, lil:LA_3666, lil:LA_3874, pib:BBD41_29180, amyt:AMYT_0392, pdag:4362423_01603, lil:LA_1259, lil:LA_3296, lil:LA_0072, lil:LA_2360, lil:LA_0806, afu:AF_0745, cpas:Clopa_4535, lil:LA_4330, bih:BIP78_1315, lil:LA_3636, lil:LA_0789, dau:Daud_2046, lil:LA_4168, lil:LA_0778